Cardiolipin Biosynthesis CL(22:5(4Z,7Z,10Z,13Z,16Z)/18:2(9Z,12Z)/20:3(11Z,14Z,17Z)/20:5(5Z,8Z,11Z,14Z,17Z)) (SMP0325374)

Organism: Mus musculus
Category: Metabolite Pathway / Metabolic

Description:
Cardiolipin (CL) is an important component of the inner mitochondrial membrane where it constitutes about 20% of the total lipid composition. It is essential for the optimal function of numerous enzymes that are involved in mitochondrial energy metabolism (Wikipedia). Cardiolipin biosynthesis occurs mainly in the mitochondria, but there also exists an alternative synthesis route for CDP-diacylglycerol that takes place in the endoplasmic reticulum. This second route may supplement this pathway. All membrane-localized enzymes are coloured dark green in the image. First, dihydroxyacetone phosphate (or glycerone phosphate) from glycolysis is used by the cytosolic enzyme glycerol-3-phosphate dehydrogenase [NAD(+)] to synthesize sn-glycerol 3-phosphate. Second, the mitochondrial outer membrane enzyme glycerol-3-phosphate acyltransferase esterifies an acyl-group to the sn-1 position of sn-glycerol 3-phosphate to form 1-acyl-sn-glycerol 3-phosphate (lysophosphatidic acid or LPA). Third, the enzyme 1-acyl-sn-glycerol-3-phosphate acyltransferase converts LPA into phosphatidic acid (PA or 1,2-diacyl-sn-glycerol 3-phosphate) by esterifying an acyl-group to the sn-2 position of the glycerol backbone. PA is then transferred to the inner mitochondrial membrane to continue cardiolipin synthesis. Fourth, magnesium-dependent phosphatidate cytidylyltransferase catalyzes the conversion of PA into CDP-diacylglycerol. Fifth, CDP-diacylglycerol--glycerol-3-phosphate 3-phosphatidyltransferase synthesizes phosphatidylglycerophosphate (PGP). Sixth, phosphatidylglycerophosphatase and protein-tyrosine phosphatase dephosphorylates PGP to form phosphatidylglycerol (PG). Last, cardiolipin synthase catalyzes the synthesis of cardiolipin by transferring a phosphatidyl group from a second CDP-diacylglycerol to PG. It requires a divalent metal cation cofactor.

References:
PMID 3027100, PMID 3755721, PMID 3015943, PMID 1721057, PMID 16682971, PMID 16141072